A KEGG organism pathway
Organism: Halopseudomonas aestusnigri (Prokaryotes > Bacteria > other Gammaproteobacteria > Halopseudomonas)
Genes are placed on KEGG's reference pathway by orthology. The organism may not use every step.

[Reaction sequence 1]
1. Acetyl-CoA + Oxaloacetate <=> Citrate. Citrate + CoA <=> Acetyl-CoA + H2O + Oxaloacetate (R00351, EC 2.3.3.1, 2.3.3.5). Catalysed by citrate synthase: gltA (LO767_08295); 2-methylcitrate synthase: prpC (LO767_08870).
2. Citrate => Isocitrate. Citrate <=> cis-Aconitate + H2O (R01325, EC 4.2.1.3). Catalysed by aconitate hydratase 2 / 2-methylisocitrate dehydratase: acnB (LO767_07230); aconitate hydratase A / 2-methylisocitrate dehydratase: acnA (LO767_09585). Then: Isocitrate <=> cis-Aconitate + H2O (R01900, EC 4.2.1.3). Catalysed by aconitate hydratase 2 / 2-methylisocitrate dehydratase: acnB; aconitate hydratase A / 2-methylisocitrate dehydratase: acnA. Alternatively: Citrate <=> Isocitrate (R01324, EC 4.2.1.3). Catalysed by aconitate hydratase 2 / 2-methylisocitrate dehydratase: acnB; aconitate hydratase A / 2-methylisocitrate dehydratase: acnA.
3. Isocitrate => 2-Oxoglutarate. Isocitrate + NADP+ <=> Oxalosuccinate + NADPH + H+ (R01899, EC 1.1.1.42). Catalysed by isocitrate dehydrogenase: icd (LO767_08040). Then: Oxalosuccinate <=> 2-Oxoglutarate + CO2 (R00268, EC 1.1.1.42). Catalysed by isocitrate dehydrogenase: icd. Alternatively: Isocitrate + NADP+ <=> 2-Oxoglutarate + CO2 + NADPH + H+ (R00267, EC 1.1.1.42). Catalysed by isocitrate dehydrogenase: icd.
4. 2-Oxoglutarate + Enzyme N6-(lipoyl)lysine => [Dihydrolipoyllysine-residue succinyltransferase] S-succinyldihydrolipoyllysine. 2-Oxoglutarate + Thiamin diphosphate <=> 3-Carboxy-1-hydroxypropyl-ThPP + CO2 (R00621, EC 1.2.4.2). Catalysed by 2-oxoglutarate dehydrogenase E1 component: LO767_08270. Then: 3-Carboxy-1-hydroxypropyl-ThPP + Enzyme N6-(lipoyl)lysine <=> [Dihydrolipoyllysine-residue succinyltransferase] S-succinyldihydrolipoyllysine + Thiamin diphosphate (R03316, EC 1.2.4.2). Catalysed by 2-oxoglutarate dehydrogenase E1 component: LO767_08270. Alternatively: 2-Oxoglutarate + Enzyme N6-(lipoyl)lysine <=> [Dihydrolipoyllysine-residue succinyltransferase] S-succinyldihydrolipoyllysine + CO2 (R01700, EC 1.2.4.2). Catalysed by 2-oxoglutarate dehydrogenase E1 component: LO767_08270.
5. [Dihydrolipoyllysine-residue succinyltransferase] S-succinyldihydrolipoyllysine => Succinyl-CoA + Enzyme N6-(dihydrolipoyl)lysine. Succinyl-CoA + Enzyme N6-(dihydrolipoyl)lysine <=> CoA + [Dihydrolipoyllysine-residue succinyltransferase] S-succinyldihydrolipoyllysine (R02570, EC 2.3.1.61). Catalysed by 2-oxoglutarate dehydrogenase E2 component (dihydrolipoamide succinyltransferase): odhB (LO767_08265).
6. Enzyme N6-(dihydrolipoyl)lysine => Enzyme N6-(lipoyl)lysine. Enzyme N6-(dihydrolipoyl)lysine + NAD+ <=> Enzyme N6-(lipoyl)lysine + NADH + H+ (R07618, EC 1.8.1.4). Catalysed by dihydrolipoyl dehydrogenase: lpdA (LO767_08260).
7. Succinyl-CoA <=> Succinate. ATP + Succinate + CoA <=> ADP + Orthophosphate + Succinyl-CoA (R00405, EC 6.2.1.5). Catalysed by succinyl-CoA synthetase alpha subunit: sucD (LO767_08250); succinyl-CoA synthetase beta subunit: sucC (LO767_08255).
8. Succinate <=> Fumarate. Quinone + Succinate <=> Hydroquinone + Fumarate (R02164, EC 1.3.5.1). Catalysed by succinate dehydrogenase flavoprotein subunit: sdhA (LO767_08280); succinate dehydrogenase iron-sulfur subunit: LO767_08275; succinate dehydrogenase cytochrome b subunit: sdhC (LO767_08290); succinate dehydrogenase membrane anchor subunit: sdhD (LO767_08285).
9. Fumarate <=> (S)-Malate. (S)-Malate <=> Fumarate + H2O (R01082, EC 4.2.1.2). Catalysed by fumarate hydratase, class I: LO767_10565; fumarate hydratase, class II: LO767_02355.
10. (S)-Malate => Oxaloacetate. (S)-Malate + Quinone <=> Oxaloacetate + Hydroquinone (R00361, EC 1.1.5.4). Catalysed by malate dehydrogenase (quinone): mqo (LO767_02910).

[Reaction sequence 2]
1. Glycerone phosphate <=> D-Glyceraldehyde 3-phosphate. D-Glyceraldehyde 3-phosphate <=> Glycerone phosphate (R01015, EC 5.3.1.1). Catalysed by triosephosphate isomerase (TIM): tpiA (LO767_13535).
2. D-Glyceraldehyde 3-phosphate <=> 3-Phospho-D-glyceroyl phosphate. D-Glyceraldehyde 3-phosphate + Orthophosphate + NAD+ <=> 3-Phospho-D-glyceroyl phosphate + NADH + H+ (R01061, EC 1.2.1.12). Catalysed by glyceraldehyde 3-phosphate dehydrogenase (phosphorylating): LO767_05285.
3. 3-Phospho-D-glyceroyl phosphate <=> 3-Phospho-D-glycerate. ATP + 3-Phospho-D-glycerate <=> ADP + 3-Phospho-D-glyceroyl phosphate (R01512, EC 2.7.2.3). Catalysed by phosphoglycerate kinase: LO767_01235.
4. 3-Phospho-D-glycerate <=> 2-Phospho-D-glycerate. 2-Phospho-D-glycerate <=> 3-Phospho-D-glycerate (R01518, EC 5.4.2.12). Catalysed by 2,3-bisphosphoglycerate-independent phosphoglycerate mutase: gpmI (LO767_18460).
5. 2-Phospho-D-glycerate <=> Phosphoenolpyruvate. 2-Phospho-D-glycerate <=> Phosphoenolpyruvate + H2O (R00658, EC 4.2.1.11). Catalysed by enolase 1/2/3: eno (LO767_11770).
6. Phosphoenolpyruvate => Pyruvate. ATP + Pyruvate <=> ADP + Phosphoenolpyruvate (R00200, EC 2.7.1.40). Catalysed by pyruvate kinase: pyk (LO767_10555).

[Reaction sequence 3]
1. Oxaloacetate + Propanoyl-CoA <=> 2-Methylcitrate. 2-Methylcitrate + CoA <=> Propanoyl-CoA + Oxaloacetate + H2O (R00931, EC 2.3.3.5). Catalysed by 2-methylcitrate synthase: prpC.
2. 2-Methylcitrate => 2-Methyl-trans-aconitate. 2-Methylcitrate <=> 2-Methyl-trans-aconitate + H2O (R11263, EC 4.2.1.117). Catalysed by 2-methylcitrate dehydratase (2-methyl-trans-aconitate forming): acnD (LO767_08865).
3. 2-Methyl-trans-aconitate <=> (Z)-But-2-ene-1,2,3-tricarboxylate (R11264, EC 5.3.3.-). Catalysed by 2-methylaconitate isomerase: prpF (LO767_08860).
4. (Z)-But-2-ene-1,2,3-tricarboxylate <=> (2S,3R)-3-Hydroxybutane-1,2,3-tricarboxylate. (2S,3R)-3-Hydroxybutane-1,2,3-tricarboxylate <=> (Z)-But-2-ene-1,2,3-tricarboxylate + H2O (R04425, EC 4.2.1.99). Catalysed by aconitate hydratase 2 / 2-methylisocitrate dehydratase: acnB; aconitate hydratase A / 2-methylisocitrate dehydratase: acnA.
5. (2S,3R)-3-Hydroxybutane-1,2,3-tricarboxylate <=> Succinate. (2S,3R)-3-Hydroxybutane-1,2,3-tricarboxylate <=> Pyruvate + Succinate (R00409, EC 4.1.3.30). Catalysed by isocitrate/methylisocitrate lyase: LO767_08085; methylisocitrate lyase: prpB (LO767_08875).
6. Succinate <=> Fumarate. Reaction R02164 (sdhA, LO767_08275, sdhC, sdhD), as in step 8 of reaction sequence 1.
7. Fumarate <=> (S)-Malate. Reaction R01082 (LO767_10565, LO767_02355), as in step 9 of reaction sequence 1.
8. (S)-Malate => Oxaloacetate. Reaction R00361 (mqo), as in step 10 of reaction sequence 1.

[Reaction sequence 4]
1. D-Fructose 6-phosphate + D-Glyceraldehyde 3-phosphate <=> D-Erythrose 4-phosphate + D-Xylulose 5-phosphate (R01067, EC 2.2.1.1). Catalysed by transketolase: tkt (LO767_01225).
2. D-Erythrose 4-phosphate + D-Fructose 6-phosphate <=> Sedoheptulose 7-phosphate + D-Glyceraldehyde 3-phosphate. Sedoheptulose 7-phosphate + D-Glyceraldehyde 3-phosphate <=> D-Erythrose 4-phosphate + D-Fructose 6-phosphate (R08575, EC 2.2.1.2). Catalysed by transaldolase: tal (LO767_08915).
3. Sedoheptulose 7-phosphate + D-Glyceraldehyde 3-phosphate <=> D-Ribose 5-phosphate + D-Xylulose 5-phosphate (R01641, EC 2.2.1.1). Catalysed by transketolase: tkt.
4. D-Xylulose 5-phosphate <=> D-Ribulose 5-phosphate. D-Ribulose 5-phosphate <=> D-Xylulose 5-phosphate (R01529, EC 5.1.3.1). Catalysed by ribulose-phosphate 3-epimerase: rpe (LO767_01075).
5. D-Ribulose 5-phosphate <=> D-Ribose 5-phosphate. D-Ribose 5-phosphate <=> D-Ribulose 5-phosphate (R01056, EC 5.3.1.6). Catalysed by ribose 5-phosphate isomerase A: rpiA (LO767_01445).

[Reaction sequence 5]
1. beta-D-Glucose 6-phosphate => D-Glucono-1,5-lactone 6-phosphate. beta-D-Glucose 6-phosphate + NADP+ <=> D-Glucono-1,5-lactone 6-phosphate + NADPH + H+ (R02736, EC 1.1.1.363, 1.1.1.49). Catalysed by glucose-6-phosphate 1-dehydrogenase: zwf (LO767_16185).
2. D-Glucono-1,5-lactone 6-phosphate => 6-Phospho-D-gluconate. D-Glucono-1,5-lactone 6-phosphate + H2O <=> 6-Phospho-D-gluconate (R02035, EC 3.1.1.31). Catalysed by 6-phosphogluconolactonase: pgl (LO767_10545).
3. 6-Phospho-D-gluconate => 2-Dehydro-3-deoxy-6-phospho-D-gluconate. 6-Phospho-D-gluconate <=> 2-Dehydro-3-deoxy-6-phospho-D-gluconate + H2O (R02036, EC 4.2.1.12). Catalysed by phosphogluconate dehydratase: edd (LO767_10550).
4. 2-Dehydro-3-deoxy-6-phospho-D-gluconate <=> D-Glyceraldehyde 3-phosphate + Pyruvate (R05605, EC 4.1.2.14). Catalysed by 2-dehydro-3-deoxyphosphogluconate aldolase / (4S)-4-hydroxy-2-oxoglutarate aldolase: LO767_10540.

[Reaction sequence 6]
1. Glycine + Lipoylprotein <=> [Protein]-S8-aminomethyldihydrolipoyllysine + CO2 (R03425, EC 1.4.4.2). Catalysed by glycine cleavage system P protein (glycine dehydrogenase): gcvP (LO767_01525).
2. [Protein]-S8-aminomethyldihydrolipoyllysine + Tetrahydrofolate <=> Dihydrolipoylprotein + 5,10-Methylenetetrahydrofolate + Ammonia (R04125, EC 2.1.2.10). Catalysed by glycine cleavage system T protein (aminomethyltransferase): gcvT (LO767_01515).
3. Dihydrolipoylprotein => Lipoylprotein. Dihydrolipoylprotein + NAD+ <=> Lipoylprotein + NADH + H+ (R03815, EC 1.8.1.4). Catalysed by dihydrolipoyl dehydrogenase: lpdA.
4. From the substrate of step 2: Glycine + Tetrahydrofolate => Ammonia + 5,10-Methylenetetrahydrofolate. Glycine + Tetrahydrofolate + NAD+ <=> 5,10-Methylenetetrahydrofolate + Ammonia + CO2 + NADH + H+ (R01221, EC 1.4.1.27). Catalysed by glycine cleavage system P protein (glycine dehydrogenase): gcvP; dihydrolipoyl dehydrogenase: lpdA; glycine cleavage system T protein (aminomethyltransferase): gcvT; glycine cleavage system H protein: gcvH (LO767_01520).

[Reaction sequence 7]
1. 3-Phospho-D-glycerate => 3-Phosphonooxypyruvate. 3-Phospho-D-glycerate + NAD+ <=> 3-Phosphonooxypyruvate + NADH + H+ (R01513, EC 1.1.1.95). Catalysed by D-3-phosphoglycerate dehydrogenase / 2-oxoglutarate reductase: serA (LO767_01425).
2. 3-Phosphonooxypyruvate => O-Phospho-L-serine. O-Phospho-L-serine + 2-Oxoglutarate <=> 3-Phosphonooxypyruvate + L-Glutamate (R04173, EC 2.6.1.52). Catalysed by phosphoserine aminotransferase: serC (LO767_09730).
3. O-Phospho-L-serine => L-Serine. O-Phospho-L-serine + H2O <=> L-Serine + Orthophosphate (R00582, EC 3.1.3.3). Catalysed by phosphoserine phosphatase: serB (LO767_11685); phosphoserine / homoserine phosphotransferase: thrH (LO767_08430).

[Reaction sequence 8]
1. L-Serine => O-Acetyl-L-serine. L-Serine + Acetyl-CoA <=> O-Acetyl-L-serine + CoA (R00586, EC 2.3.1.30). Catalysed by serine O-acetyltransferase: cysE (LO767_02145).
2. O-Acetyl-L-serine + Hydrogen sulfide => L-Cysteine. O-Acetyl-L-serine + Hydrogen sulfide <=> L-Cysteine + Acetate (R00897, EC 2.5.1.47). Catalysed by cysteine synthase: cysK (LO767_06250).

[Reaction sequence 9]
1. Acetyl-CoA <=> Acetyl phosphate. Acetyl-CoA + Orthophosphate <=> CoA + Acetyl phosphate (R00230, EC 2.3.1.8). Catalysed by phosphate acetyltransferase: pta (LO767_02045).
2. Acetyl phosphate <=> Acetate. ATP + Acetate <=> ADP + Acetyl phosphate (R00315, EC 2.7.2.1). Catalysed by acetate kinase: LO767_02050.

[Reaction sequence 10 (genes listed for only part of it)]
1. CO2 + D-Ribulose 1,5-bisphosphate => 3-Phospho-D-glycerate. Reaction R00024. No gene is listed for this step.
2. 3-Phospho-D-glycerate <=> 3-Phospho-D-glyceroyl phosphate. Reaction R01512 (LO767_01235), as in step 3 of reaction sequence 2.
3. 3-Phospho-D-glyceroyl phosphate <=> D-Glyceraldehyde 3-phosphate. Reaction R01061 (LO767_05285), as in step 2 of reaction sequence 2.
4. D-Glyceraldehyde 3-phosphate <=> Glycerone phosphate. Reaction R01015 (tpiA), as in step 1 of reaction sequence 2.
5. D-Glyceraldehyde 3-phosphate + Glycerone phosphate <=> D-Fructose 1,6-bisphosphate. D-Fructose 1,6-bisphosphate <=> Glycerone phosphate + D-Glyceraldehyde 3-phosphate (R01068, EC 4.1.2.13). Catalysed by fructose-bisphosphate aldolase, class II: fba (LO767_01240).
6. D-Fructose 1,6-bisphosphate => D-Fructose 6-phosphate. D-Fructose 1,6-bisphosphate + H2O <=> D-Fructose 6-phosphate + Orthophosphate (R00762, EC 3.1.3.11). Catalysed by fructose-1,6-bisphosphatase I: LO767_00835.
7. D-Fructose 6-phosphate + D-Glyceraldehyde 3-phosphate <=> D-Erythrose 4-phosphate + D-Xylulose 5-phosphate. Reaction R01067 (tkt), as in step 1 of reaction sequence 4.
8. D-Erythrose 4-phosphate + Glycerone phosphate => Sedoheptulose 1,7-bisphosphate. Sedoheptulose 1,7-bisphosphate <=> Glycerone phosphate + D-Erythrose 4-phosphate (R01829, EC 4.1.2.13). Catalysed by fructose-bisphosphate aldolase, class II: fba.
9. From the product of step 7: D-Erythrose 4-phosphate + D-Fructose 6-phosphate <=> Sedoheptulose 7-phosphate + D-Glyceraldehyde 3-phosphate. Reaction R08575 (tal), as in step 2 of reaction sequence 4.
10. From the product of step 8: Sedoheptulose 1,7-bisphosphate => Sedoheptulose 7-phosphate. Reaction R01845. No gene is listed for this step.
11. Sedoheptulose 7-phosphate + D-Glyceraldehyde 3-phosphate <=> D-Ribose 5-phosphate + D-Xylulose 5-phosphate. Reaction R01641 (tkt), as in step 3 of reaction sequence 4.
12. D-Ribose 5-phosphate <=> D-Ribulose 5-phosphate. Reaction R01056 (rpiA), as in step 5 of reaction sequence 4.
13. From the product of step 11: D-Xylulose 5-phosphate <=> D-Ribulose 5-phosphate. Reaction R01529 (rpe), as in step 4 of reaction sequence 4.
14. D-Ribulose 5-phosphate => D-Ribulose 1,5-bisphosphate. Reaction R01523. No gene is listed for this step.

[Reaction sequence 11 (genes listed for only part of it)]
1. beta-D-Glucose 6-phosphate => D-Glucono-1,5-lactone 6-phosphate. Reaction R02736 (zwf), as in step 1 of reaction sequence 5. Alternatively: beta-D-Glucose 6-phosphate + NAD+ <=> D-Glucono-1,5-lactone 6-phosphate + NADH + H+ (R10907, EC 1.1.1.363). Catalysed by glucose-6-phosphate 1-dehydrogenase: zwf.
2. D-Glucono-1,5-lactone 6-phosphate => 6-Phospho-D-gluconate. Reaction R02035 (pgl), as in step 2 of reaction sequence 5.
3. 6-Phospho-D-gluconate => D-Ribulose 5-phosphate. Reaction R01528 or R10221. No gene is listed for this step.
4. D-Ribulose 5-phosphate <=> D-Xylulose 5-phosphate. Reaction R01529 (rpe), as in step 4 of reaction sequence 4.
5. From the product of step 3: D-Ribulose 5-phosphate <=> D-Ribose 5-phosphate. Reaction R01056 (rpiA), as in step 5 of reaction sequence 4.
6. D-Ribose 5-phosphate + D-Xylulose 5-phosphate <=> Sedoheptulose 7-phosphate + D-Glyceraldehyde 3-phosphate. Reaction R01641 (tkt), as in step 3 of reaction sequence 4.
7. Sedoheptulose 7-phosphate + D-Glyceraldehyde 3-phosphate <=> D-Erythrose 4-phosphate + D-Fructose 6-phosphate. Reaction R08575 (tal), as in step 2 of reaction sequence 4.
8. D-Erythrose 4-phosphate + D-Xylulose 5-phosphate <=> D-Fructose 6-phosphate + D-Glyceraldehyde 3-phosphate. Reaction R01067 (tkt), as in step 1 of reaction sequence 4.
9. D-Fructose 6-phosphate <=> alpha-D-Glucose 6-phosphate. alpha-D-Glucose 6-phosphate <=> D-Fructose 6-phosphate (R13199, EC 5.3.1.9). Catalysed by glucose-6-phosphate isomerase: pgi (LO767_04895).
10. alpha-D-Glucose 6-phosphate <=> beta-D-Glucose 6-phosphate (R02739, EC 5.3.1.9). Catalysed by glucose-6-phosphate isomerase: pgi.

[Reaction sequence 12 (genes listed for only part of it)]
1. Acetyl-CoA + Oxaloacetate <=> Citrate. Reaction R00351 (gltA, prpC), as in step 1 of reaction sequence 1.
2. Citrate => cis-Aconitate. Reaction R01325 (acnB, acnA), as in step 2 of reaction sequence 1.
3. cis-Aconitate => Isocitrate. Reaction R01900 (acnB, acnA), as in step 2 of reaction sequence 1.
4. Isocitrate => Glyoxylate. Isocitrate <=> Succinate + Glyoxylate (R00479, EC 4.1.3.1). Catalysed by isocitrate/methylisocitrate lyase: LO767_08085.
5. Acetyl-CoA + Glyoxylate <=> (S)-Malate. (S)-Malate + CoA <=> Acetyl-CoA + H2O + Glyoxylate (R00472, EC 2.3.3.9). Catalysed by malate synthase: LO767_01400.
6. (S)-Malate <=> Oxaloacetate. Reaction R00342. No gene is listed for this step.

[Reaction sequence 13 (genes listed for only part of it)]
1. Phosphoenolpyruvate => Oxaloacetate. Orthophosphate + Oxaloacetate <=> H2O + Phosphoenolpyruvate + CO2 (R00345, EC 4.1.1.31). Catalysed by phosphoenolpyruvate carboxylase: ppc (LO767_12010).
2. Oxaloacetate <=> L-Aspartate. Reaction R00355. No gene is listed for this step.
3. L-Aspartate <=> Oxaloacetate. Reaction R00355. No gene is listed for this step.
4. Oxaloacetate => Phosphoenolpyruvate. ATP + Oxaloacetate <=> ADP + Phosphoenolpyruvate + CO2 (R00341, EC 4.1.1.49). Catalysed by phosphoenolpyruvate carboxykinase (ATP): LO767_01775.

[Further reactions]
Acetyl-CoA => Malonyl-CoA. ATP + Acetyl-CoA + HCO3- <=> ADP + Orthophosphate + Malonyl-CoA (R00742, EC 6.4.1.2). Catalysed by acetyl-CoA carboxylase, biotin carboxylase subunit: accC (LO767_11470); acetyl-CoA carboxylase carboxyl transferase subunit alpha: accA (LO767_11790); acetyl-CoA carboxylase carboxyl transferase subunit beta: accD (LO767_06100); acetyl-CoA carboxylase biotin carboxyl carrier protein: accB (LO767_11465).
3-Hydroxypropionyl-CoA => Propenoyl-CoA. 3-Hydroxypropionyl-CoA <=> Propenoyl-CoA + H2O (R03045, EC 4.2.1.17). Catalysed by 3-hydroxyacyl-CoA dehydrogenase / enoyl-CoA hydratase / 3-hydroxybutyryl-CoA epimerase: LO767_13400; 3-hydroxyacyl-CoA dehydrogenase / enoyl-CoA hydratase / 3-hydroxybutyryl-CoA epimerase / enoyl-CoA isomerase: fadB (LO767_05210).
Crotonoyl-CoA <=> (S)-3-Hydroxybutanoyl-CoA. (S)-3-Hydroxybutanoyl-CoA <=> Crotonoyl-CoA + H2O (R03026, EC 4.2.1.17). Catalysed by 3-hydroxyacyl-CoA dehydrogenase / enoyl-CoA hydratase / 3-hydroxybutyryl-CoA epimerase: LO767_13400; 3-hydroxyacyl-CoA dehydrogenase / enoyl-CoA hydratase / 3-hydroxybutyryl-CoA epimerase / enoyl-CoA isomerase: fadB.
(S)-3-Hydroxybutanoyl-CoA <=> Acetoacetyl-CoA. (S)-3-Hydroxybutanoyl-CoA + NAD+ <=> Acetoacetyl-CoA + NADH + H+ (R01975, EC 1.1.1.35). Catalysed by 3-hydroxyacyl-CoA dehydrogenase / enoyl-CoA hydratase / 3-hydroxybutyryl-CoA epimerase: LO767_13400; 3-hydroxyacyl-CoA dehydrogenase / enoyl-CoA hydratase / 3-hydroxybutyryl-CoA epimerase / enoyl-CoA isomerase: fadB; 3-hydroxyacyl-CoA dehydrogenase: LO767_15670.
Acetoacetyl-CoA <=> Acetyl-CoA. 2 Acetyl-CoA <=> CoA + Acetoacetyl-CoA (R00238, EC 2.3.1.16, 2.3.1.9). Catalysed by acetyl-CoA C-acetyltransferase: LO767_02015, LO767_10125, LO767_13390, LO767_13395.
Pyruvate => Phosphoenolpyruvate. ATP + Pyruvate + H2O <=> AMP + Phosphoenolpyruvate + Orthophosphate (R00199, EC 2.7.9.2). Catalysed by pyruvate, water dikinase: ppsA (LO767_08120).
(R)-3-Hydroxybutanoyl-CoA <=> Crotonoyl-CoA. (R)-3-Hydroxybutanoyl-CoA <=> Crotonoyl-CoA + H2O (R03027, EC 4.2.1.55). Catalysed by 3-hydroxybutyryl-CoA dehydratase: LO767_06265.
Pyruvate => Oxaloacetate. ATP + Pyruvate + HCO3- <=> ADP + Orthophosphate + Oxaloacetate (R00344, EC 6.4.1.1). Catalysed by pyruvate carboxylase subunit A: LO767_16340; pyruvate carboxylase subunit B: oadA (LO767_16345).
Glycine => L-Serine. 5,10-Methylenetetrahydrofolate + Glycine + H2O <=> Tetrahydrofolate + L-Serine (R00945, EC 2.1.2.1). Catalysed by glycine hydroxymethyltransferase: LO767_02885.
Hydroxypyruvate => D-Glycerate. D-Glycerate + NAD+ <=> Hydroxypyruvate + NADH + H+ (R01388, EC 1.1.1.29). Catalysed by glycerate dehydrogenase: LO767_12990.
Acetate => Acetyl-CoA. ATP + Acetate + CoA <=> AMP + Diphosphate + Acetyl-CoA (R00235, EC 6.2.1.1). Catalysed by acetyl-CoA synthetase: acs (LO767_13385).
10-Formyltetrahydrofolate => 5,10-Methenyltetrahydrofolate. 5,10-Methenyltetrahydrofolate + H2O <=> 10-Formyltetrahydrofolate + H+ (R01655, EC 3.5.4.9). Catalysed by methylenetetrahydrofolate dehydrogenase (NADP+) / methenyltetrahydrofolate cyclohydrolase: folD (LO767_08850).
5,10-Methenyltetrahydrofolate => 5,10-Methylenetetrahydrofolate. 5,10-Methylenetetrahydrofolate + NADP+ <=> 5,10-Methenyltetrahydrofolate + NADPH (R01220, EC 1.5.1.5). Catalysed by methylenetetrahydrofolate dehydrogenase (NADP+) / methenyltetrahydrofolate cyclohydrolase: folD.
5,10-Methylenetetrahydrofolate => 5-Methyltetrahydrofolate. 5-Methyltetrahydrofolate + NAD+ <=> 5,10-Methylenetetrahydrofolate + NADH + H+ (R07168, EC 1.5.1.54). Catalysed by methylenetetrahydrofolate reductase (NADH): metF (LO767_01200).
3-Oxopropanoate => Acetyl-CoA. 3-Oxopropanoate + CoA + NAD+ <=> Acetyl-CoA + CO2 + NADH + H+ (R00705, EC 1.2.1.18, 1.2.1.27). Catalysed by malonate-semialdehyde dehydrogenase (acetylating) / methylmalonate-semialdehyde dehydrogenase: LO767_09975.
3-Oxopropanoate => Acetyl-CoA. 3-Oxopropanoate + CoA + NADP+ <=> Acetyl-CoA + CO2 + NADPH + H+ (R00706, EC 1.2.1.18). Catalysed by malonate-semialdehyde dehydrogenase (acetylating) / methylmalonate-semialdehyde dehydrogenase: LO767_09975.
(S)-Malate <=> Pyruvate + CO2. (S)-Malate + NADP+ <=> Pyruvate + CO2 + NADPH + H+ (R00216, EC 1.1.1.40). Catalysed by malate dehydrogenase (oxaloacetate-decarboxylating)(NADP+): LO767_14945.
D-Ribose 5-phosphate <=> 5-Phospho-alpha-D-ribose 1-diphosphate. ATP + D-Ribose 5-phosphate <=> AMP + 5-Phospho-alpha-D-ribose 1-diphosphate (R01049, EC 2.7.6.1). Catalysed by ribose-phosphate pyrophosphokinase: LO767_13105.
Pyruvate => Acetyl-CoA. Pyruvate + CoA + NAD+ <=> Acetyl-CoA + CO2 + NADH + H+ (R00209, EC 1.2.1.104). Catalysed by pyruvate dehydrogenase E1 component: aceE (LO767_02975); dihydrolipoyl dehydrogenase: lpdA; pyruvate dehydrogenase E2 component (dihydrolipoyllysine-residue acetyltransferase): aceF (LO767_02970).
(S)-3-Hydroxybutanoyl-CoA <=> Acetoacetyl-CoA. (S)-3-Hydroxybutanoyl-CoA + NADP+ <=> Acetoacetyl-CoA + NADPH + H+ (R01976, EC 1.1.1.157). Catalysed by 3-hydroxybutyryl-CoA dehydrogenase: LO767_07610, LO767_15630.
2-Oxoglutarate => Succinyl-CoA. 2-Oxoglutarate + CoA + NAD+ <=> Succinyl-CoA + CO2 + NADH + H+ (R08549, EC 1.2.1.105). Catalysed by 2-oxoglutarate dehydrogenase E1 component: LO767_08270; dihydrolipoyl dehydrogenase: lpdA; 2-oxoglutarate dehydrogenase E2 component (dihydrolipoamide succinyltransferase): odhB.
alpha-D-Glucose 6-phosphate <=> beta-D-Fructose 6-phosphate (R02740, EC 5.3.1.9). Catalysed by glucose-6-phosphate isomerase: pgi.
L-Serine => Ammonia + Pyruvate. L-Serine <=> Pyruvate + Ammonia (R00220, EC 4.3.1.19). Catalysed by threonine dehydratase: ilvA (LO767_01450).
Ammonia => Carbamoyl phosphate. ATP + Ammonia + HCO3- <=> ADP + Carbamoyl phosphate + H2O (R00150, EC 2.7.2.2). Catalysed by carbamate kinase: arcC (LO767_03835).
Formaldehyde => Formate. S-Formylglutathione + H2O <=> Formate + Glutathione (R00527, EC 3.1.2.12). Catalysed by S-formylglutathione hydrolase: fghA (LO767_10690).
Formaldehyde => Formate. S-(Hydroxymethyl)glutathione + NAD+ <=> S-Formylglutathione + NADH + H+ (R06983, EC 1.1.1.284). Catalysed by S-(hydroxymethyl)glutathione dehydrogenase / alcohol dehydrogenase: LO767_10695.
Formamide => Formate + Ammonia. Formamide + H2O <=> Formate + Ammonia (R00524, EC 3.5.1.49). Catalysed by formamidase: LO767_07795.

This pathway is Carbon metabolism - Halopseudomonas aestusnigri.
KEGG pathway haes01200
Class: Pathway map

[Modules complete in this genome]
Serine biosynthesis, glycerate-3P => serine (M00020)
Cysteine biosynthesis, serine => cysteine (M00021)
Citrate cycle, first carbon oxidation, oxaloacetate => 2-oxoglutarate (M00010)
Citrate cycle, second carbon oxidation, 2-oxoglutarate => oxaloacetate (M00011)
Glycolysis, core module involving three-carbon compounds (M00002)
PRPP biosynthesis, ribose-5P => PRPP (M00005)
Pentose phosphate pathway, non-oxidative phase, fructose-6P => ribose-5P (M00007)
Entner-Doudoroff pathway, glucose-6P => glyceraldehyde-3P + pyruvate (M00008)
Citrate cycle (TCA cycle, Krebs cycle) (M00009)
Glycine cleavage system (M00621)
Phosphate acetyltransferase-acetate kinase pathway, acetyl-CoA => acetate (M00579)
Pyruvate oxidation, pyruvate => acetyl-CoA (M00307)
Methylcitrate cycle (M00982)
